Reactions with no subsystem in Lactiplantibacillus plantarum (part 2 of 2)
Subsystem of Lactobacillus plantarum strain M92C (Tjmoutinho/Lactobacillus), a genome-scale metabolic model of Lactiplantibacillus plantarum. It holds 285 reactions and 291 genes.

143. 14-methyl-trans-hexa-dec-2-enoyl-ACP:NAD+ oxidoreductase (A-specific), EC 1.3.1.0
   NADH + H+ + 14-methyl-trans-hexa-dec-2-enoyl-ACP → NAD + 14-methyl-hexa-decanoyl-ACP  (cytosol)
   Genes: 1590_._596_._peg_._3311

144. DNA replication
   → DNA replication  (cytosol)
   Genes: (1590_._596_._peg_._2149 or 1590_._596_._peg_._3422 or 1590_._596_._peg_._3602) and (1590_._596_._peg_._2237 or 1590_._596_._peg_._3263) and (1590_._596_._peg_._2616 or 1590_._596_._peg_._3322 or 1590_._596_._peg_._3327) and 1590_._596_._peg_._1164 and 1590_._596_._peg_._1320 and 1590_._596_._peg_._1332 and 1590_._596_._peg_._2238 and 1590_._596_._peg_._2670 and 1590_._596_._peg_._2729 and 1590_._596_._peg_._2756 and 1590_._596_._peg_._2786 and 1590_._596_._peg_._299 and 1590_._596_._peg_._3011 and 1590_._596_._peg_._3427 and 1590_._596_._peg_._428 and 1590_._596_._peg_._429 and 1590_._596_._peg_._432 and 1590_._596_._peg_._433 and 1590_._596_._peg_._435

145. ATP:guanidinoethyyl-methyl-phosphate phosphotransferase, EC 2.7.3.7
   ATP + Guanidinoethyl methyl phosphate ⇌ ADP + H+ + N'-Phosphoguanidinoethyl methyl phosphate  (cytosol)
   Genes: 1590_._596_._peg_._1421

146. ATP:D-ribose-5-phosphate 1-phosphotransferase, EC 2.7.1.18
   ATP + H+ + ribose-5-phosphate ⇌ ADP + Ribose 1,5-bisphosphate  (cytosol)
   Genes: 1590_._596_._peg_._1050

147. isopentadecanoyl-lipoteichoic acid synthesis (n=24), linked, glucose substituted, EC 2.4.1.52
   24 UDP-glucose + Isopentadecanoyllipoteichoic acid (n=24), linked, unsubstituted ⇌ 24 UDP + Isopentadecanoyllipoteichoic acid (n=24), linked, glucose substituted  (cytosol)
   Genes: 1590_._596_._peg_._1341 or 1590_._596_._peg_._1342 or 1590_._596_._peg_._2888

148. isohexadecanoyl-phosphatidate cytidylyltransferase, EC 2.7.7.41
   CTP + 1,2-diisohexadecanoyl-sn-glycerol 3-phosphate ⇌ PPi + H+ + CDP-1,2-diisohexadecanoylglycerol  (cytosol)
   Genes: 1590_._596_._peg_._3243

149. rxn03463, EC 2.4.99.8
   CMP-N-acetylneuraminate + GT1a ⇌ CMP + H+ + GQ1  (cytosol)
   Genes: 1590_._596_._peg_._686

150. Acylneuraminyl hydrolase, EC 3.2.1.18
   Neu5Ac + GT1b ⇌ H2O + GQ1  (cytosol)
   Genes: 1590_._596_._peg_._2958

151. Lactose galactohydrolase, EC 3.2.1.108, 3.2.1.23
   H2O + LACT ⇌ D-Glucose + Galactose  (cytosol)
   Genes: 1590_._596_._peg_._1154 or 1590_._596_._peg_._1473 or 1590_._596_._peg_._1155 or 1590_._596_._peg_._1473

152. Maltodextrin glucosidase (maltopentaose)
   H2O + Maltopentaose ⇌ D-Glucose + Maltotetraose  (cytosol)
   Genes: 1590_._596_._peg_._1475 or 1590_._596_._peg_._1590 or 1590_._596_._peg_._1593

153. Maltodextrin glucosidase (maltohexaose)
   H2O + Maltohexaose ⇌ D-Glucose + Maltopentaose  (cytosol)
   Genes: 1590_._596_._peg_._1475 or 1590_._596_._peg_._1590 or 1590_._596_._peg_._1593

154. Maltodextrin glucosidase (maltotetraose)
   H2O + Maltotetraose ⇌ D-Glucose + Amylotriose  (cytosol)
   Genes: 1590_._596_._peg_._1475 or 1590_._596_._peg_._1590 or 1590_._596_._peg_._1593

155. D-glucose aldose-ketose-isomerase, EC 5.3.1.5
   D-Glucose ⇌ D-Fructose  (cytosol)
   Genes: 1590_._596_._peg_._2824

156. ATP:D-fructose 6-phosphotransferase, EC 2.7.1.1, 2.7.1.4
   ATP + D-Fructose ⇌ ADP + H+ + D-fructose-6-phosphate  (cytosol)
   Genes: 1590_._596_._peg_._1867 or 1590_._596_._peg_._2002 or 1590_._596_._peg_._3225 or 1590_._596_._peg_._581

157. ITP:D-fructose-6-phosphate 1-phosphotransferase, EC 2.7.1.11
   ITP + D-fructose-6-phosphate ⇌ H+ + IDP + D-fructose-1,6-bisphosphate  (cytosol)
   Genes: 1590_._596_._peg_._1403 or 1590_._596_._peg_._3262 or 1590_._596_._peg_._797

158. UTP:D-fructose-6-phosphate 1-phosphotransferase, EC 2.7.1.11
   UTP + D-fructose-6-phosphate ⇌ UDP + H+ + D-fructose-1,6-bisphosphate  (cytosol)
   Genes: 1590_._596_._peg_._1403 or 1590_._596_._peg_._3262 or 1590_._596_._peg_._797

159. ADP:D-fructose-6-phosphate 1-phosphotransferase, EC 2.7.1.146
   ADP + D-fructose-6-phosphate ⇌ AMP + 2 H+ + D-fructose-1,6-bisphosphate  (cytosol)
   Genes: 1590_._596_._peg_._2486 or 1590_._596_._peg_._333

160. CTP:D-fructose-6-phosphate 1-phosphotransferase, EC 2.7.1.11
   CTP + D-fructose-6-phosphate ⇌ H+ + CDP + D-fructose-1,6-bisphosphate  (cytosol)
   Genes: 1590_._596_._peg_._1403 or 1590_._596_._peg_._3262 or 1590_._596_._peg_._797

161. D-Mannitol-1-phosphate:NAD+ 5-oxidoreductase, EC 1.1.1.17
   NAD + D-mannitol-1-phosphate ⇌ NADH + H+ + D-fructose-6-phosphate  (cytosol)
   Genes: 1590_._596_._peg_._1123 or 1590_._596_._peg_._1123

162. D-mannose-6-phosphate aldose-ketose-isomerase, EC 5.3.1.8
   D-mannose-6-phosphate ⇌ D-fructose-6-phosphate  (cytosol)
   Genes: 1590_._596_._peg_._2390 or 1590_._596_._peg_._3413

163. D-glucose-6-phosphate aldose-ketose-isomerase, EC 5.3.1.9
   D-glucose-6-phosphate ⇌ D-fructose-6-phosphate  (cytosol)
   Genes: 1590_._596_._peg_._2824

164. Maltodextrin glucosidase (maltoheptaose)
   H2O + Maltoheptaose ⇌ D-Glucose + Maltohexaose  (cytosol)
   Genes: 1590_._596_._peg_._1475 or 1590_._596_._peg_._1590 or 1590_._596_._peg_._1593

165. beta-glucosidase (methyl-alpha-D-glucoside), EC 3.2.1.21
   H2O + alpha-Methyl-D-glucoside ⇌ D-Glucose + Methanol  (cytosol)
   Genes: 1590_._596_._peg_._2958

166. beta-glucosidase, EC 3.2.1.21
   H2O + beta-Methylglucoside ⇌ D-Glucose + Methanol  (cytosol)
   Genes: 1590_._596_._peg_._2958

167. Gal-beta1->3GalNAc-beta1->4Gal-beta1->4Glc-beta1->1'Cer galactohydrolase, EC 3.2.1.23
   H2O + GA1 ⇌ Galactose + GA2  (cytosol)
   Genes: 1590_._596_._peg_._1473

168. rxn06752, EC 3.2.1.18
   H2O + GM2 ⇌ Neu5Ac + GA2  (cytosol)
   Genes: 1590_._596_._peg_._2958

169. rxn06394, EC 3.2.1.18
   Neu5Ac + LacCer ⇌ H2O + GM3  (cytosol)
   Genes: 1590_._596_._peg_._2958

170. rxn03467, EC 3.2.1.18
   H2O + GT1b ⇌ Neu5Ac + GD1b  (cytosol)
   Genes: 1590_._596_._peg_._2958

171. rxn06760, EC 3.2.1.18
   Neu5Ac + GM1 ⇌ H2O + GD1a  (cytosol)
   Genes: 1590_._596_._peg_._2958

172. rxn03185, EC 2.4.99.8
   CMP-N-acetylneuraminate + GD1a ⇌ CMP + H+ + GT1b  (cytosol)
   Genes: 1590_._596_._peg_._686

173. rxn06759, EC 2.4.99.8
   CMP-N-acetylneuraminate + GM1 ⇌ CMP + H+ + GD1b  (cytosol)
   Genes: 1590_._596_._peg_._686

174. ATP:nucleoside-phosphate phosphotransferase, EC 2.7.4.4
   ATP + Nucleoside phosphate ⇌ ADP + NDP  (cytosol)
   Genes: 1590_._596_._peg_._2667 or 1590_._596_._peg_._677

175. myristoyl-lipoteichoic acid synthesis (n=24), unlinked, D-alanine substituted
   24 ATP + 24 D-Alanine + Myristoyllipoteichoic acid (n=24), linked, unsubstituted → 24 PPi + 24 AMP + 50 H+ + Myristoyllipoteichoic acid (n=24), linked, D-alanine substituted  (cytosol)
   Genes: 1590_._596_._peg_._2333 or 1590_._596_._peg_._732

176. L-Serine hydro-lyase (adding homocysteine), EC 4.2.1.22
   L-Serine + Homocysteine ⇌ H2O + Cystathionine  (cytosol)
   Genes: 1590_._596_._peg_._1112 or 1590_._596_._peg_._1112

177. CDP-diacylglycerol synthetase (n-C14:1), EC 2.7.7.41
   CTP + 1,2-ditetradec-7-enoyl-sn-glycerol 3-phosphate ⇌ PPi + H+ + CDP-1,2-ditetradec-7-enoylglycerol  (cytosol)
   Genes: 1590_._596_._peg_._3243

178. NADH dehydrogenase (menaquinone-8 & 0 protons), EC 1.6.5.3
   NADH + H+ + Menaquinone 8 → NAD + Menaquinol 8  (cytosol)
   Genes: 1590_._596_._peg_._934

179. galactosyltransferase I (LPS core synthesis)
   UDP-glucose + glucosyl-inner core oligosaccharide lipid A ⇌ UDP + galactosyl-glucosyl-inner core oligosaccharide lipid A  (cytosol)
   Genes: 1590_._596_._peg_._983

180. quinone reductase, EC 1.6.5.2, 1.6.5.3
   NADH + H+ + 2-Demethylmenaquinone 8 → NAD + 2-Demethylmenaquinol 8  (cytosol)
   Genes: 1590_._596_._peg_._934

181. rxn02687, EC 1.1.1.379, 1.2.1.-
   NAD + (R)-Mandelate ⇌ NADH + H+ + Benzoylformate  (cytosol)
   Genes: 1590_._596_._peg_._3091 or 1590_._596_._peg_._662

182. ATP:sedoheptulose 1-phosphotransferase, EC 2.7.1.3
   ATP + Volemulose ⇌ ADP + Sedoheptulose 1-phosphate  (cytosol)
   Genes: 1590_._596_._peg_._3554

183. reduced-riboflavin:NAD+ oxidoreductase, EC 1.5.1.30, 1.5.1.41
   NADH + 2 H+ + Riboflavin ⇌ NAD + Reduced riboflavin  (cytosol)
   Genes: 1590_._596_._peg_._689

184. 2-Acetolactate carboxy-lyase, EC 4.1.1.5
   H+ + ALCTT → CO2 + ACTN  (cytosol)
   Genes: 1590_._596_._peg_._1541

185. NAD kinase (dTTP), EC 2.7.1.23
   NAD + TTP ⇌ NADP + H+ + dTDP  (cytosol)
   Genes: 1590_._596_._peg_._1932

186. methionyl aminopeptidase
   H2O + gly-pro-L → Glycine + L-Proline  (cytosol)
   Genes: 1590_._596_._peg_._1111 or (1590_._596_._peg_._3128 or 1590_._596_._peg_._693)

187. isotetradecanoyl-phosphatidate cytidylyltransferase, EC 2.7.7.41
   CTP + 1,2-diisotetradecanoyl-sn-glycerol 3-phosphate ⇌ PPi + H+ + CDP-1,2-diisotetradecanoylglycerol  (cytosol)
   Genes: 1590_._596_._peg_._3243

188. lactate oxidation, EC 1.1.2.3
   L-Lactate + Ubiquinone-8 → Pyruvate + Ubiquinol-8  (cytosol)
   Genes: 1590_._596_._peg_._1795 or 1590_._596_._peg_._2600 or 1590_._596_._peg_._2800 or 1590_._596_._peg_._2934 or 1590_._596_._peg_._343

189. 2-Acetolactate pyruvate-lyase (carboxylating), EC 2.2.1.6
   TPP + ALCTT ⇌ Pyruvate + 2-Hydroxyethyl-ThPP  (cytosol)
   Genes: 1590_._596_._peg_._793

190. Biuret amidohydrolase, EC 3.5.1.84
   H2O + H+ + Biuret ⇌ CO2 + NH3 + Urea  (cytosol)
   Genes: 1590_._596_._peg_._2252 or 1590_._596_._peg_._711

191. isopentadecanoyl-lipoteichoic acid synthesis (n=24), unlinked, D-alanine substituted
   24 ATP + 24 D-Alanine + Isopentadecanoyllipoteichoic acid (n=24), linked, unsubstituted → 24 PPi + 24 AMP + 48 H+ + Isopentadecanoyllipoteichoic acid (n=24), linked, D-alanine substituted  (cytosol)
   Genes: 1590_._596_._peg_._2333 or 1590_._596_._peg_._732

192. 14-methyl-trans-pentadec-2-enoyl-ACP:NAD+ oxidoreductase (A-specific), EC 1.3.1.0
   NADH + H+ + 14-methyl-trans-pentadec-2-enoyl-ACP → NAD + 14-methyl-pentadecanoyl-ACP  (cytosol)
   Genes: 1590_._596_._peg_._3311

193. Undecaprenyl-diphospho-N-acetylmuramoyl-(N-acetylglucosamine)-, EC 6.3.1.2
   ATP + NH3 + Undecaprenyl-diphospho-N-acetylmuramoyl-(N-acetylglucosamine)-L-alanyl-D-glutamyl-L-lysyl-D-alanyl-D-alanine → ADP + Phosphate + H+ + Undecaprenyl-diphospho-N-acetylmuramoyl-(N-acetylglucosamine)-L-alanyl-D-glutaminyl-L-lysyl-D-alanyl-D-alanine  (cytosol)
   Genes: 1590_._596_._peg_._3141

194. 10-methyl-trans-undec-2-enoyl-ACP:NAD+ oxidoreductase (A-specific), EC 1.3.1.0
   NADH + H+ + 10-methyl-trans-undec-2-enoyl-ACP → NAD + 10-methyl-undecanoyl-ACP  (cytosol)
   Genes: 1590_._596_._peg_._3311

195. 10-methyl-undecanoyl-ACP:malonyl-[acyl-carrier-protein] C-acyltransferase (decarboxylating), EC 2.3.1.0
   Malonyl-acyl-carrierprotein- + 10-methyl-undecanoyl-ACP → CO2 + ACP + 12-methyl-3-oxo-tridecanoyl-ACP  (cytosol)
   Genes: (1590_._596_._peg_._1064 or 1590_._596_._peg_._3455) and (1590_._596_._peg_._3463 or 1590_._596_._peg_._3603)

196. 6-methyl-trans-hept-2-enoyl-ACP:NAD+ oxidoreductase (A-specific), EC 1.3.1.0
   NADH + H+ + 6-methyl-trans-hept-2-enoyl-ACP → NAD + 6-methyl-heptanoyl-ACP  (cytosol)
   Genes: 1590_._596_._peg_._3311

197. 6-methyl-heptanoyl-ACP:malonyl-[acyl-carrier-protein] C-acyltransferase (decarboxylating), EC 2.3.1.0
   Malonyl-acyl-carrierprotein- + 6-methyl-heptanoyl-ACP → CO2 + ACP + 8-methyl-3-oxo-nonanoyl-ACP  (cytosol)
   Genes: (1590_._596_._peg_._1064 or 1590_._596_._peg_._3455) and (1590_._596_._peg_._3463 or 1590_._596_._peg_._3603)

198. guanylate kinase (GMP:dATP)
   H+ + dATP + GMP ⇌ GDP + dADP  (cytosol)
   Genes: 1590_._596_._peg_._2667 or 1590_._596_._peg_._677

199. rxn03282, EC 1.1.1.1
   NAD + 5beta-Cholestane-3alpha,7alpha,26-triol ⇌ NADH + H+ + 3alpha,7alpha-Dihydroxy-5beta-cholestan-26-al  (cytosol)
   Genes: 1590_._596_._peg_._1666 or 1590_._596_._peg_._1813 or 1590_._596_._peg_._2066 or 1590_._596_._peg_._2894 or 1590_._596_._peg_._3171 or 1590_._596_._peg_._335 or 1590_._596_._peg_._3478

200. Isomaltose 6-alpha-D-glucanohydrolase, EC 3.2.1.10
   H2O + Brachiose → 2 D-Glucose  (cytosol)
   Genes: 1590_._596_._peg_._1475 or 1590_._596_._peg_._1590 or 1590_._596_._peg_._1593

201. RNA transcription
   → RNA transcription  (cytosol)
   Genes: (1590_._596_._peg_._2694 or 1590_._596_._peg_._3485) and (1590_._596_._peg_._2712 or 1590_._596_._peg_._3601) and (1590_._596_._peg_._2969 or 1590_._596_._peg_._3443 or 1590_._596_._peg_._3595) and 1590_._596_._peg_._1211 and 1590_._596_._peg_._1212 and 1590_._596_._peg_._2693 and 1590_._596_._peg_._426 and 1590_._596_._peg_._525 and 1590_._596_._peg_._700

202. farnesyl-diphosphate:farnesyl-diphosphate farnesyltransferase (4,4'-diapophytoene forming), EC 2.5.1.96
   2 PPi + 2 H+ + Dehydrosqualene → 2 Farnesyldiphosphate  (cytosol)
   Genes: 1590_._596_._peg_._2291

203. N-Methylhexanamide amidohydrolase, EC 3.5.1.39
   H2O + N-Methylhexanamide ⇌ Methanamine + Hexanoate  (cytosol)
   Genes: 1590_._596_._peg_._2327

204. CDP-diacylglycerol synthetase (n-C12:0), EC 2.7.7.41
   CTP + 1,2-didodecanoyl-sn-glycerol 3-phosphate ⇌ PPi + H+ + CDP-1,2-didodecanoylglycerol  (cytosol)
   Genes: 1590_._596_._peg_._3243

205. alpha-D-Hexose 1-phosphate 1,6-phosphomutase, EC 5.4.2.2
   alpha-D-Hexose 1-phosphate ⇌ alpha-D-Hexose 6-phosphate  (cytosol)
   Genes: 1590_._596_._peg_._1206 or 1590_._596_._peg_._1624

206. aldehyde dehydrogenase (aminoacetaldehyde, NAD)
   H2O + NAD + Aminoacetaldehyde → NADH + Glycine + 2 H+  (cytosol)
   Genes: 1590_._596_._peg_._2718

207. Acetyl-CoA:maltose O-acetyltransferase, EC 2.3.1.79
   Acetyl-CoA + Maltose → CoA + Acetyl-maltose  (cytosol)
   Genes: 1590_._596_._peg_._1600

208. isotetradecanoyl-lipoteichoic acid synthesis (n=24), unlinked, D-alanine substituted
   24 ATP + 24 D-Alanine + Isotetradecanoyllipoteichoic acid (n=24), linked, unsubstituted → 24 PPi + 24 AMP + 48 H+ + Isotetradecanoyllipoteichoic acid (n=24), linked, D-alanine substituted  (cytosol)
   Genes: 1590_._596_._peg_._2333 or 1590_._596_._peg_._732

209. aminopeptidase, EC 3.4.13.18
   H2O + Ala-Leu → L-Alanine + L-Leucine  (cytosol)
   Genes: 1590_._596_._peg_._1111 or (1590_._596_._peg_._3128 or 1590_._596_._peg_._693)

210. Secondary_alcohol:NAD+ oxidoreductase, EC 1.1.1.1
   NAD + Secondary alcohol ⇌ NADH + H+ + Ketone  (cytosol)
   Genes: 1590_._596_._peg_._1666 or 1590_._596_._peg_._1813 or 1590_._596_._peg_._2066 or 1590_._596_._peg_._2894 or 1590_._596_._peg_._3171 or 1590_._596_._peg_._335 or 1590_._596_._peg_._3478

211. myristoyl-lipoteichoic acid synthesis (n=24), linked, glucose substituted, EC 2.4.1.52
   24 UDP-glucose + Myristoyllipoteichoic acid (n=24), linked, unsubstituted ⇌ 24 UDP + Myristoyllipoteichoic acid (n=24), linked, glucose substituted  (cytosol)
   Genes: 1590_._596_._peg_._1341 or 1590_._596_._peg_._1342 or 1590_._596_._peg_._2888

212. Protein biosynthesis
   → Protein biosynthesis  (cytosol)
   Genes: (1590_._596_._peg_._113 or 1590_._596_._peg_._798) and (1590_._596_._peg_._1255 or 1590_._596_._peg_._513) and (1590_._596_._peg_._1414 or 1590_._596_._peg_._2216 or 1590_._596_._peg_._3606) and (1590_._596_._peg_._1968 or 1590_._596_._peg_._1985) and (1590_._596_._peg_._1994 or 1590_._596_._peg_._3475) and (1590_._596_._peg_._2082 or 1590_._596_._peg_._2083 or 1590_._596_._peg_._2818) and (1590_._596_._peg_._2662 or 1590_._596_._peg_._2663 or 1590_._596_._peg_._305) and (1590_._596_._peg_._27 or 1590_._596_._peg_._3371) and (1590_._596_._peg_._2745 or 1590_._596_._peg_._2746 or 1590_._596_._peg_._3222) and (1590_._596_._peg_._2749 or 1590_._596_._peg_._3364) and (1590_._596_._peg_._2757 or 1590_._596_._peg_._3269) and (1590_._596_._peg_._2947 or 1590_._596_._peg_._3309) and (1590_._596_._peg_._304 or 1590_._596_._peg_._778) and 1590_._596_._peg_._1165 and 1590_._596_._peg_._1166 and 1590_._596_._peg_._123 and 1590_._596_._peg_._1347 and 1590_._596_._peg_._1655 and 1590_._596_._peg_._1663 and 1590_._596_._peg_._1906 and 1590_._596_._peg_._1986 and 1590_._596_._peg_._2106 and 1590_._596_._peg_._224 and 1590_._596_._peg_._2262 and 1590_._596_._peg_._2363 and 1590_._596_._peg_._2671 and 1590_._596_._peg_._2680 and 1590_._596_._peg_._2706 and 1590_._596_._peg_._302 and 1590_._596_._peg_._303 and 1590_._596_._peg_._306 and 1590_._596_._peg_._3129 and 1590_._596_._peg_._3131 and 1590_._596_._peg_._3267 and 1590_._596_._peg_._3365 and 1590_._596_._peg_._3376 and 1590_._596_._peg_._3377 and 1590_._596_._peg_._3397 and 1590_._596_._peg_._3487 and 1590_._596_._peg_._3488 and 1590_._596_._peg_._3492 and 1590_._596_._peg_._3493 and 1590_._596_._peg_._3494 and 1590_._596_._peg_._3495 and 1590_._596_._peg_._3496 and 1590_._596_._peg_._3497 and 1590_._596_._peg_._3498 and 1590_._596_._peg_._3499 and 1590_._596_._peg_._3500 and 1590_._596_._peg_._3501 and 1590_._596_._peg_._3502 and 1590_._596_._peg_._3503 and 1590_._596_._peg_._3504 and 1590_._596_._peg_._427 and 1590_._596_._peg_._434 and 1590_._596_._peg_._436 and 1590_._596_._peg_._438 and 1590_._596_._peg_._502 and 1590_._596_._peg_._512 and 1590_._596_._peg_._514 and 1590_._596_._peg_._515 and 1590_._596_._peg_._516 and 1590_._596_._peg_._517 and 1590_._596_._peg_._518 and 1590_._596_._peg_._519 and 1590_._596_._peg_._523 and 1590_._596_._peg_._524 and 1590_._596_._peg_._526 and 1590_._596_._peg_._538 and 1590_._596_._peg_._539 and 1590_._596_._peg_._65 and 1590_._596_._peg_._672 and 1590_._596_._peg_._702

213. aldehyde dehydrogenase (glyoxylate, NAD)
   H2O + NAD + Glyoxalate ⇌ NADH + 2 H+ + Oxalate  (cytosol)
   Genes: 1590_._596_._peg_._2718

214. CDP-diacylglycerol synthetase (n-C16:1), EC 2.7.7.41
   CTP + 1,2-dihexadec-9-enoyl-sn-glycerol 3-phosphate ⇌ PPi + H+ + CDP-1,2-dihexadec-9-enoylglycerol  (cytosol)
   Genes: 1590_._596_._peg_._3243

215. anteisopentadecanoyl-phosphatidate cytidylyltransferase, EC 2.7.7.41
   CTP + 1,2-dianteisopentadecanoyl-sn-glycerol 3-phosphate ⇌ PPi + H+ + CDP-1,2-dianteisopentadecanoylglycerol  (cytosol)
   Genes: 1590_._596_._peg_._3243

216. palmitoyl-lipoteichoic acid synthesis (n=24), unlinked, D-alanine substituted
   24 ATP + 24 D-Alanine + Palmitoyllipoteichoic acid (n=24), linked, unsubstituted → 24 PPi + 24 AMP + 48 H+ + Palmitoyllipoteichoic acid (n=24), linked, D-alanine substituted  (cytosol)
   Genes: 1590_._596_._peg_._2333 or 1590_._596_._peg_._732

217. isohexadecanoyl-lipoteichoic acid synthesis (n=24), unlinked, D-alanine substituted
   24 ATP + 24 D-Alanine + Isohexadecanoyllipoteichoic acid (n=24), linked, unsubstituted → 24 PPi + 24 AMP + 48 H+ + Isohexadecanoyllipoteichoic acid (n=24), linked, D-alanine substituted  (cytosol)
   Genes: 1590_._596_._peg_._2333 or 1590_._596_._peg_._732

218. Maltodextrin glucosidase (dextrin)
   5 H2O + Dextrin → 6 D-Glucose  (cytosol)
   Genes: 1590_._596_._peg_._1475 or 1590_._596_._peg_._1590 or 1590_._596_._peg_._1593

219. anteisopentadecanoyl-lipoteichoic acid synthesis (n=24), linked, glucose substituted, EC 2.4.1.52
   24 UDP-glucose + Anteisopentadecanoyllipoteichoic acid (n=24), linked, unsubstituted ⇌ 24 UDP + Anteisopentadecanoyllipoteichoic acid (n=24), linked, glucose substituted  (cytosol)
   Genes: 1590_._596_._peg_._1341 or 1590_._596_._peg_._1342 or 1590_._596_._peg_._2888

220. UDPglucosamine 4-epimerase, EC 5.1.3.16
   UDP-glucosamine ⇌ UDP-galactosamine  (cytosol)
   Genes: 1590_._596_._peg_._1152 or 1590_._596_._peg_._1336 or 1590_._596_._peg_._2987

221. Arbutin 6-phosphate glucohydrolase, EC 3.2.1.86
   H2O + Arbutin-6P ⇌ D-glucose-6-phosphate + Quinol  (cytosol)
   Genes: 1590_._596_._peg_._1253 or 1590_._596_._peg_._159 or 1590_._596_._peg_._1888 or 1590_._596_._peg_._1889 or 1590_._596_._peg_._2253 or 1590_._596_._peg_._2628 or 1590_._596_._peg_._2629 or 1590_._596_._peg_._3055 or 1590_._596_._peg_._3066 or 1590_._596_._peg_._3273 or 1590_._596_._peg_._3290 or 1590_._596_._peg_._59

222. trehalose 6-phosphate:phosphate b-D-glucosyltransferase, EC 2.4.1.216
   Phosphate + Trehalose 6-phosphate ⇌ D-glucose-6-phosphate + beta-D-Glucose 1-phosphate  (cytosol)
   Genes: 1590_._596_._peg_._1207

223. 6-phospho-beta-glucosidase
   H2O + Salicin-6P → D-glucose-6-phosphate + Saligenin  (cytosol)
   Genes: 1590_._596_._peg_._1253 or 1590_._596_._peg_._159 or 1590_._596_._peg_._1888 or 1590_._596_._peg_._1889 or 1590_._596_._peg_._2253 or 1590_._596_._peg_._2628 or 1590_._596_._peg_._2629 or 1590_._596_._peg_._3055 or 1590_._596_._peg_._3066 or 1590_._596_._peg_._3273 or 1590_._596_._peg_._3290 or 1590_._596_._peg_._59

224. citrate oxaloacetate-lyase (forming acetate from the pro-S carboxymethyl group of citrate), EC 4.1.3.6
   Citrate ⇌ Acetate + Oxaloacetate  (cytosol)
   Genes: 1590_._596_._peg_._337 or (1590_._596_._peg_._1951 or 1590_._596_._peg_._336) or 1590_._596_._peg_._338

225. ATP:erythritol 4-phosphotransferase, EC 2.7.1.27
   ATP + Phycite ⇌ ADP + D-Erythritol 4-phosphate  (cytosol)
   Genes: 1590_._596_._peg_._1938 or 1590_._596_._peg_._2874 or 1590_._596_._peg_._3344 or 1590_._596_._peg_._3426

226. 3-Oxooctodecanoyl-ACP:malonyl-[acyl-carrier-protein] C-acyltransferase (decarboxylating), EC 2.3.1.0
   hexadecanoyl-acp + Malonyl-acyl-carrierprotein- → CO2 + ACP + 3-Oxooctodecanoyl-ACP  (cytosol)
   Genes: (1590_._596_._peg_._1064 or 1590_._596_._peg_._3455) and (1590_._596_._peg_._3463 or 1590_._596_._peg_._3603)

227. rxn04132
   H2O + 5-Hydroxyisourate → CO2 + H+ + (R)-Allantoin  (cytosol)

228. L-Lactate dehydrogenase (menaquinone), EC 1.1.2.3
   L-Lactate + Menaquinone 8 → Pyruvate + Menaquinol 8  (cytosol)
   Genes: 1590_._596_._peg_._1795 or 1590_._596_._peg_._2600 or 1590_._596_._peg_._2800 or 1590_._596_._peg_._2934 or 1590_._596_._peg_._343

229. anteisopentadecanoyl-lipoteichoic acid synthesis (n=24), unlinked, D-alanine substituted
   24 ATP + 24 D-Alanine + Anteisopentadecanoyllipoteichoic acid (n=24), linked, unsubstituted → 24 PPi + 24 AMP + 47 H+ + Anteisopentadecanoyllipoteichoic acid (n=24), linked, D-alanine substituted  (cytosol)
   Genes: 1590_._596_._peg_._2333 or 1590_._596_._peg_._732

230. Se-Adenosylselenohomocysteine hydrolase, EC 3.3.1.1
   H2O + Se-Adenosylselenohomocysteine ⇌ Adenosine + Selenohomocysteine  (cytosol)
   Genes: 1590_._596_._peg_._2991

231. L-Serine hydro-lyase (adding homocysteine), EC 4.2.1.22
   L-Serine + Selenohomocysteine ⇌ H2O + Selenocystathionine  (cytosol)
   Genes: 1590_._596_._peg_._1112

232. ATP:protein-L-histidine N(pi)-phosphotransferase, EC 2.7.13.1
   ATP + Protein histidine ⇌ ADP + H+ + Protein N-pros-phosphohistidine  (cytosol)
   Genes: 1590_._596_._peg_._1173 or 1590_._596_._peg_._2280 or 1590_._596_._peg_._931

233. isotetradecanoyl-lipoteichoic acid synthesis (n=24), linked, glucose substituted, EC 2.4.1.52
   24 UDP-glucose + Isotetradecanoyllipoteichoic acid (n=24), linked, unsubstituted ⇌ 24 UDP + Isotetradecanoyllipoteichoic acid (n=24), linked, glucose substituted  (cytosol)
   Genes: 1590_._596_._peg_._1341 or 1590_._596_._peg_._1342 or 1590_._596_._peg_._2888

234. CDP-diacylglycerol synthetase (n-C18:1), EC 2.7.7.41
   CTP + 1,2-dioctadec-11-enoyl-sn-glycerol 3-phosphate ⇌ PPi + H+ + CDP-1,2-dioctadec-11-enoylglycerol  (cytosol)
   Genes: 1590_._596_._peg_._3243

235. rxn06750, EC 2.4.99.8
   CMP-N-acetylneuraminate + GM2 ⇌ CMP + H+ + GD2  (cytosol)
   Genes: 1590_._596_._peg_._686

236. CDP-diacylglycerol synthetase (n-C16:0), EC 2.7.7.41
   CTP + 1,2-dihexadecanoyl-sn-glycerol 3-phosphate ⇌ PPi + H+ + CDP-1,2-dihexadecanoylglycerol  (cytosol)
   Genes: 1590_._596_._peg_._3243

237. PPTT, EC 2.5.1.-, 2.5.1.33
   Isopentenyldiphosphate + pendp → PPi + H+ + all-trans-Hexaprenyl diphosphate  (cytosol)
   Genes: (1590_._596_._peg_._291 or 1590_._596_._peg_._527) or 1590_._596_._peg_._528

238. trans-hexaprenyltranstransferase, EC 2.5.1.-, 2.5.1.30
   Isopentenyldiphosphate + all-trans-Hexaprenyl diphosphate → PPi + H+ + all-trans-Heptaprenyl diphosphate  (cytosol)
   Genes: (1590_._596_._peg_._291 or 1590_._596_._peg_._527) and 1590_._596_._peg_._528

239. rxn12008, EC 2.5.1.-
   Isopentenyldiphosphate + all-trans-Heptaprenyl diphosphate → PPi + H+ + Farnesylfarnesylgeraniol  (cytosol)

240. 4-methyl-trans-pent-2-enoyl-ACP:NAD+ oxidoreductase (A-specific), EC 1.3.1.0
   NADH + H+ + 4-methyl-trans-pent-2-enoyl-ACP → NAD + 4-methyl-pentanoyl-ACP  (cytosol)
   Genes: 1590_._596_._peg_._3311

241. 4-methyl-pentanoyl-ACP:malonyl-[acyl-carrier-protein] C-acyltransferase (decarboxylating), EC 2.3.1.0
   Malonyl-acyl-carrierprotein- + 4-methyl-pentanoyl-ACP → CO2 + ACP + 6-methyl-3-oxo-heptanoyl-ACP  (cytosol)
   Genes: (1590_._596_._peg_._1064 or 1590_._596_._peg_._3455) and (1590_._596_._peg_._3463 or 1590_._596_._peg_._3603)

242. 12-methyl-trans-tridec-2-enoyl-ACP:NAD+ oxidoreductase (A-specific), EC 1.3.1.0
   NADH + H+ + 12-methyl-trans-tridec-2-enoyl-ACP → NAD + 12-methyl-tridecanoyl-ACP  (cytosol)
   Genes: 1590_._596_._peg_._3311

243. 12-methyl-tridecanoyl-ACP:malonyl-[acyl-carrier-protein] C-acyltransferase (decarboxylating), EC 2.3.1.0
   Malonyl-acyl-carrierprotein- + 12-methyl-tridecanoyl-ACP → CO2 + ACP + 14-methyl-3-oxo-pentadecanoyl-ACP  (cytosol)
   Genes: (1590_._596_._peg_._1064 or 1590_._596_._peg_._3455) and (1590_._596_._peg_._3463 or 1590_._596_._peg_._3603)

244. [Protein]-L-serine epimerase, EC 5.1.1.16
   Protein serine ⇌ [Protein]-D-serine  (cytosol)
   Genes: 1590_._596_._peg_._3062 or 1590_._596_._peg_._3261

245. ADP:D-ribose-5-phosphate adenylyltransferase, EC 2.7.7.35
   ADP + ribose-5-phosphate ⇌ Phosphate + ADPribose  (cytosol)
   Genes: 1590_._596_._peg_._1224

246. CMP-N-acetylneuraminate:alpha-N-acetylneuraminyl-2,3-beta-D-galactoside alpha-2,8-N-acetylneuraminyltransferase, EC 2.4.99.8
   CMP-N-acetylneuraminate + alpha-N-Acetylneuraminyl-2,3-beta-D-galactosyl-R ⇌ CMP + H+ + alpha-N-Acetylneuraminyl-2,8-alpha-N-acetylneuraminyl-2,3-beta-D- galactosyl-R  (cytosol)
   Genes: 1590_._596_._peg_._686

247. isohexadecanoyl-lipoteichoic acid synthesis (n=24), linked, glucose substituted, EC 2.4.1.52
   24 UDP-glucose + Isohexadecanoyllipoteichoic acid (n=24), linked, unsubstituted ⇌ 24 UDP + Isohexadecanoyllipoteichoic acid (n=24), linked, glucose substituted  (cytosol)
   Genes: 1590_._596_._peg_._1341 or 1590_._596_._peg_._1342 or 1590_._596_._peg_._2888

248. Lysolecithin 2,3-acylmutase, EC 5.4.1.1
   3-Lysolecithin ⇌ 2-Lysolecithin  (cytosol)
   Genes: 1590_._596_._peg_._2175

249. ADP:alpha-D-aldose-1-phosphate adenylyltransferase, EC 2.7.7.36
   ADP + beta-L-Aldose 1-phosphate ⇌ Phosphate + H+ + ADP-aldose  (cytosol)
   Genes: 1590_._596_._peg_._760

250. isopentadecanoyl-phosphatidate cytidylyltransferase, EC 2.7.7.41
   CTP + 1,2-diisopentadecanoyl-sn-glycerol 3-phosphate ⇌ PPi + H+ + CDP-1,2-diisopentadecanoylglycerol  (cytosol)
   Genes: 1590_._596_._peg_._3243

251. Dihydrolipoamide:NAD+ oxidoreductase, EC 1.8.1.4
   NAD + Dihydrolipoamide ⇌ NADH + H+ + Lipoamide  (cytosol)
   Genes: 1590_._596_._peg_._2433 or 1590_._596_._peg_._3506

252. 6-phospho-beta-D-glucosyl-(1->4)-D-glucose 6-phosphoglucohydrolase, EC 3.2.1.86
   H2O + cellobiose 6-phoshate → D-Glucose + D-glucose-6-phosphate  (cytosol)
   Genes: (1590_._596_._peg_._1253 or 1590_._596_._peg_._159 or 1590_._596_._peg_._1888 or 1590_._596_._peg_._1889 or 1590_._596_._peg_._2253 or 1590_._596_._peg_._2628 or 1590_._596_._peg_._2629 or 1590_._596_._peg_._3055 or 1590_._596_._peg_._3066 or 1590_._596_._peg_._3273 or 1590_._596_._peg_._3290 or 1590_._596_._peg_._59) or (1590_._596_._peg_._1253 or 1590_._596_._peg_._159 or 1590_._596_._peg_._1888 or 1590_._596_._peg_._1889 or 1590_._596_._peg_._2253 or 1590_._596_._peg_._2628 or 1590_._596_._peg_._2629 or 1590_._596_._peg_._3055 or 1590_._596_._peg_._3066 or 1590_._596_._peg_._3273 or 1590_._596_._peg_._3290 or 1590_._596_._peg_._59)

253. 8-methyl-trans-non-2-enoyl-ACP:NAD+ oxidoreductase (A-specific), EC 1.3.1.0
   NADH + H+ + 8-methyl-trans-non-2-enoyl-ACP → NAD + 8-methyl-nonanoyl-ACP  (cytosol)
   Genes: 1590_._596_._peg_._3311

254. 8-methyl-nonanoyl-ACP:malonyl-[acyl-carrier-protein] C-acyltransferase (decarboxylating), EC 2.3.1.0
   Malonyl-acyl-carrierprotein- + 8-methyl-nonanoyl-ACP → CO2 + ACP + 10-methyl-3-oxo-undecanoyl-ACP  (cytosol)
   Genes: (1590_._596_._peg_._1064 or 1590_._596_._peg_._3455) and (1590_._596_._peg_._3463 or 1590_._596_._peg_._3603)

255. Undecaprenyl-diphospho-N-acetylmuramoyl-(N-acetylglucosamine)-, EC 6.3.1.2
   ATP + NH3 + Undecaprenyl-diphospho-N-acetylmuramoyl--N-acetylglucosamine-L-ala-D-glu-meso-2-6-diaminopimeloyl-D-ala-D-ala → ADP + Phosphate + H+ + Undecaprenyl-diphospho-N-acetylmuramoyl-(N-acetylglucosamine)-L-alanyl-D-glutaminyl-meso-2,6-diaminopimeloyl-D-alanyl-D-alanine  (cytosol)
   Genes: 1590_._596_._peg_._3141

256. adenylate kinase (Inorganic triphosphate)
   AMP + Triphosphate ⇌ ADP + PPi  (cytosol)
   Genes: 1590_._596_._peg_._521

257. rxn04133
   H2O + 5-Hydroxyisourate → CO2 + H+ + Allantoin  (cytosol)

258. Acetamide amidohydrolase, EC 3.5.1.4
   H2O + Acetamide → NH3 + Acetate  (cytosol)
   Genes: 1590_._596_._peg_._66

259. hydrogen peroxide reductase (thioredoxin), EC 1.11.1.-
   H2O2 + trdrd → 2 H2O + trdox  (cytosol)
   Genes: Thioredoxin or Thioredoxin or Thioredoxin

260. trans-Octodec-2-enoyl-ACP:NAD+ oxidoreductase (A-specific), EC 1.3.1.0
   NADH + H+ + trans-Octodec-2-enoyl-ACP → NAD + Octodecanoyl-ACP  (cytosol)
   Genes: 1590_._596_._peg_._3311

261. CDP-diacylglycerol synthetase (n-C14:0), EC 2.7.7.41
   CTP + 1,2-ditetradecanoyl-sn-glycerol 3-phosphate ⇌ PPi + H+ + CDP-1,2-ditetradecanoylglycerol  (cytosol)
   Genes: 1590_._596_._peg_._3243

262. 2-dehydropantoate formaldehyde-lyase (3-methyl-2-oxobutanoate-forming), EC 2.1.2.11, 4.1.2.12
   2-Dehydropantoate ⇌ Formaldehyde + 3-Methyl-2-oxobutanoate  (cytosol)
   Genes: 1590_._596_._peg_._2981

263. formaldehyde:NAD+ oxidoreductase (mycothiol-formylating), EC 1.2.1.-, 1.2.1.66
   NAD + Formaldehyde + Mycothiol ⇌ NADH + H+ + S-Formylmycothiol  (cytosol)
   Genes: 1590_._596_._peg_._3091 or 1590_._596_._peg_._662

264. rxn11584, EC 3.1.8.1
   H2O + Aryl dialkyl phosphate ⇌ H+ + Phenol + Dialkyl phosphate  (cytosol)
   Genes: 1590_._596_._peg_._1096

265. 2-octaprenyl-6-methoxyphenol hydroxylase
   O2 + 2-Octaprenyl-6-methoxyphenol → H2O + 2-Octaprenyl-6-methoxy-1,4-benzoquinone  (cytosol)

266. 2-octaprenylphenol hydroxylase
   O2 + 2 2-Octaprenylphenol → 2 2-Octaprenyl-6-hydroxyphenol  (cytosol)

267. TECA4S
   H2O + 30 UDP-glucose + 30 UDP-N-acetyl-D-galactosamine → 30 UDP + 30 H+ + 30 UMP + tcam  (cytosol)

268. Adenosine 3',5'-bisphosphate 3'-phosphohydrolase, EC 3.1.3.7
   H2O + Adenosine 3-5-bisphosphate → Phosphate + AMP  (cytosol)

269. CDP-glycerol:poly(glycerophosphate) glycerophosphotransferase, EC 2.7.8.12
   45 CDPglycerol + N-Acetyl-beta-D-mannosaminyl-1,4-N-acetyl-D- glucosaminyldiphosphoundecaprenol → 45 CMP + 45 H+ + Prenol-45n teichoic acid  (cytosol)

270. Poly(glycerol-phosphate) alpha-glucosyltransferase, EC 2.4.1.52
   45 UDP-glucose + Prenol-45n teichoic acid ⇌ 45 UDP + Prenol-45n teichoic acid-glucose substituted  (cytosol)
   Genes: 1590_._596_._peg_._1341 or 1590_._596_._peg_._1342 or 1590_._596_._peg_._2888

271. D-alanine-poly(phosphoribitol) ligase, EC 6.1.1.13
   45 ATP + 45 D-Alanine + Prenol-45n teichoic acid → 45 PPi + 45 AMP + 90 H+ + Prenol-45n teichoic acid-alanine substituted  (cytosol)
   Genes: (1590_._596_._peg_._2333 or 1590_._596_._peg_._732) and 1590_._596_._peg_._729 and 1590_._596_._peg_._730

272. Lysophospholipase L1 (2-acylglycerophosphoglycerol, n-C18:0) (periplasm), EC 3.1.1.5
   H+ + ocdca + Glycerophosphoglycerol → H2O + 1-Acyl-sn-glycero-3-phosphoglycerol octadecanoyl  (cytosol)

273. Phospholipase A2 (phosphatidylglycerol, n-C18:0) (periplasm), EC 3.1.1.4
   H+ + ocdca + 1-Acyl-sn-glycero-3-phosphoglycerol octadecanoyl → H2O + Phosphatidylglycerol dioctadecanoyl  (cytosol)

274. stearoyl-cardiolipin synthase
   2 Phosphatidylglycerol dioctadecanoyl → Glycerol + Stearoylcardiolipin (B. subtilis)  (cytosol)

275. Lysophospholipase L2 (2-acylglycerophosphoethanolamine, n-C18:0), EC 3.1.1.5
   H+ + Glycerophosphoethanolamine + ocdca → H2O + 2-Acyl-sn-glycero-3-phosphoethanolamine (n-C18:0)  (cytosol)

276. Phospholipase A1 (phosphatidylethanolamine, n-C18:0) (periplasm), EC 3.1.1.32
   H+ + ocdca + 2-Acyl-sn-glycero-3-phosphoethanolamine (n-C18:0) → H2O + phosphatidylethanolamine dioctadecanoyl  (cytosol)

277. Methyltransferase, EC 2.1.1.-
   S-Adenosyl-L-methionine + Tetrahydropteroyltri-L-glutamate → S-Adenosyl-homocysteine + H+ + 5-Methyltetrahydropteroyltri-L-glutamate  (cytosol)
   Genes: 1590_._596_._peg_._2611 or 1590_._596_._peg_._2826 or 1590_._596_._peg_._3404 or 1590_._596_._peg_._725

278. S-Adenosyl-L-methionine:unsaturated-phospholipid methyltransferase (methenylating), EC 2.1.1.16
   S-Adenosyl-L-methionine + Phospholipid olefinic fatty acid ⇌ S-Adenosyl-homocysteine + H+ + Phospholipid methylene fatty acid  (cytosol)
   Genes: 1590_._596_._peg_._1834

279. S-adenosylmethione:2-demthylmenaquinone methyltransferase (menaquinone 7)
   S-Adenosyl-homocysteine + H+ + Menaquinone 7 → S-Adenosyl-L-methionine + 2dmmq7  (cytosol)

280. 1,4-dihydroxy-2-naphthoate octaprenyltransferase
   NADH + CO2 + PPi + H+ + 2dmmq7 → NAD + 1-4-Dihydroxy-2-naphthoate + all-trans-Heptaprenyl diphosphate  (cytosol)

281. ADP:alpha-D-aldose-1-phosphate adenylyltransferase, EC 2.7.7.36
   ADP + Glucose-1-phosphate ⇌ Phosphate + ADPglucose  (cytosol)
   Genes: 1590_._596_._peg_._760

282. glycogen synthase (ADPGlc), EC 2.4.1.21
   ADPglucose + glycogen(n-1) ⇌ ADP + Glycogen  (cytosol)
   Genes: 1590_._596_._peg_._1201

283. 1,4-alpha-glucan-branching enzyme
   Phosphate + Glycogen ⇌ Glucose-1-phosphate + glycogen(n-1)  (cytosol)
   Genes: 1590_._596_._peg_._1202

284. biotin-carboxyl-carrier-protein:carbon-dioxide ligase (ADP-forming), EC 6.3.4.14
   ATP + H2CO3 + Holo-[carboxylase] ⇌ ADP + Phosphate + H+ + Carboxybiotin-carboxyl-carrier protein  (cytosol)
   Genes: (1590_._596_._peg_._103 or 1590_._596_._peg_._1279 or 1590_._596_._peg_._2641) and (1590_._596_._peg_._1066 or 1590_._596_._peg_._3466)

285. Acetyl-CoA:carbon-dioxide ligase (ADP-forming), EC 6.4.1.2
   Acetyl-CoA + Carboxybiotin-carboxyl-carrier protein → Malonyl-CoA + Holo-[carboxylase]  (cytosol)
   Genes: (1590_._596_._peg_._1067 or 1590_._596_._peg_._3467) and (1590_._596_._peg_._1068 or 1590_._596_._peg_._3312)